model_modified (SysBioChalmers/EnzymeConstrained_humanModels): Thiamine metabolism
Organism: Homo sapiens
5 reactions and 3 genes.

- ATP + thiamin -> AMP + H+ + thiamin-PP in the cytosol. HMR_4204 (EC 2.7.6.2), encoded by TPK1.
- ATP + thiamin-PP -> ADP + thiamin-PPP in the cytosol. HMR_4206 (EC 2.7.6.2), encoded by TPK1.
- H2O + thiamin-PPP -> H+ + Pi + thiamin-PP in the cytosol. HMR_4207 (EC 3.6.1.28), encoded by THTPA.
- H2O + thiamin-PP -> H+ + Pi + thiamin-P in the cytosol. HMR_4208 (EC 3.6.1.15), encoded by NTPCR.
- H2O + thiamin-PP -> H+ + Pi + thiamin-P in the mitochondria. HMR_8744, encoded by NTPCR.